De Novo Triacylglycerol Biosynthesis TG(i-24:0/a-15:0/14:0) (SMP0042859, PW043763)

Organism: Homo sapiens
Category: Metabolic

Summary:
A triglyceride (TG, triacylglycerol, TAG, or triacylglyceride) is an ester derived from glycerol and three fatty acids. Triglycerides are the main constituents of body fat in humans and other animals, as well as vegetable fat. They are also present in the blood to enable the bidirectional transference of adipose fat and blood glucose from the liver, and are a major component of human skin oils. (Wikipedia) De novo biosynthesis of triglycerides is also known as the phosphatidic acid pathway, and it is mainly associated with the liver and adipose tissue. All membrane-localized enzymes are coloured dark green in the image. First, dihydroxyacetone phosphate (or glycerone phosphate) from glycolysis is used by the cytosolic enzyme glycerol-3-phosphate dehydrogenase [NAD(+)] to synthesize sn-glycerol 3-phosphate. Second, the mitochondrial outer membrane enzyme glycerol-3-phosphate acyltransferase esterifies an acyl-group to the sn-1 position of sn-glycerol 3-phosphate to form 1-acyl-sn-glycerol 3-phosphate (lysophosphatidic acid or LPA). The next three steps are localized to the endoplasmic reticulum membrane. The enzyme 1-acyl-sn-glycerol-3-phosphate acyltransferase converts LPA into phosphatidic acid (1,2-diacyl-sn-glycerol 3-phosphate) by esterifying an acyl-group to the sn-2 position of the glycerol backbone. Next, magnesium-dependent phosphatidate phosphatase catalyzes the conversion of phosphatidic acid into diacylglycerol. Last, the enzyme diacylglycerol O-acyltransferase synthesizes triacylglycerol from diacylglycerol and a fatty acyl-CoA.

Steps:
1. NADH + Dihydroxyacetone phosphate + Hydrogen Ion => NAD + Glycerol 3-phosphate; catalyst: Glycerol-3-phosphate dehydrogenase [NAD(+)], cytoplasmic (GPD1)
2. Isotetracosanoyl-CoA + Glycerol 3-phosphate => Coenzyme A + LPA(i-24:0/0:0); catalyst: Glycerol-3-phosphate acyltransferase 1, mitochondrial (GPAM)
3. Anteisopentadecanoyl-CoA + LPA(i-24:0/0:0) => Coenzyme A + PA(i-24:0/a-15:0); catalyst: 1-acyl-sn-glycerol-3-phosphate acyltransferase alpha (AGPAT1)
4. PA(i-24:0/a-15:0) + Water => DG(i-24:0/a-15:0/0:0) + Phosphate; catalyst: Phosphatidate phosphatase LPIN1 (LPIN1)
5. DG(i-24:0/a-15:0/0:0) + Tetradecanoyl-CoA => Coenzyme A + TG(i-24:0/a-15:0/14:0); catalyst: Diacylglycerol O-acyltransferase 1 (DGAT1)

Linked pathways:
Glycolysis via Dihydroxyacetone phosphate

Proteins:
Glycerol-3-phosphate acyltransferase 1, mitochondrial (GPAM, Q9HCL2); Glycerol-3-phosphate dehydrogenase [NAD(+)], cytoplasmic (GPD1, P21695); 1-acyl-sn-glycerol-3-phosphate acyltransferase alpha (AGPAT1, Q99943); Diacylglycerol O-acyltransferase 1 (DGAT1, O75907); Phosphatidate phosphatase LPIN1 (LPIN1, Q14693)

Metabolites:
Anteisopentadecanoyl-CoA; Coenzyme A; DG(i-24:0/a-15:0/0:0); Dihydroxyacetone phosphate; Glycerol 3-phosphate; Hydrogen Ion; Isotetracosanoyl-CoA; LPA(i-24:0/0:0); NAD; NADH; PA(i-24:0/a-15:0); Phosphate; TG(i-24:0/a-15:0/14:0); Tetradecanoyl-CoA; Water

References:
PMID 18238778, PMID 21873652, PMID 16214399, PMID 8944226, PMID 24549054, PMID 7772607, PMID 14702039, PMID 17974005